SRR9275512.asm1 (Gibbons-Lab/2021_microbiome_course_data): Transport, Inner Membrane (part 1 of 2)
Organism: an organism or community that the file does not name
201 reactions and 101 genes.
The model file names no subsystems; reactions are grouped by the subsystem or pathway that their identifiers have in BiGG, VMH, KEGG or MetaCyc, so a group may be only a fragment of its pathway.

1. 1,2 diacylglycerol transport via flipping (periplasm to cytoplasm, n-C14:0)
   1,2-Diacyl-sn-glycerol (ditetradecanoyl, n-C14:0) [periplasm] → 1,2-Diacyl-sn-glycerol (ditetradecanoyl, n-C14:0) [cytosol]
   MetaNetX MNXR94676

2. 1,2 diacylglycerol transport via flipping (periplasm to cytoplasm, n-C14:1)
   1,2-Diacyl-sn-glycerol (ditetradec-7-enoyl, n-C14:1) [periplasm] → 1,2-Diacyl-sn-glycerol (ditetradec-7-enoyl, n-C14:1) [cytosol]
   MetaNetX MNXR94677

3. 1,2 diacylglycerol transport via flipping (periplasm to cytoplasm, n-C16:0)
   1,2-Diacyl-sn-glycerol (dihexadecanoyl, n-C16:0) [periplasm] → 1,2-Diacyl-sn-glycerol (dihexadecanoyl, n-C16:0) [cytosol]
   MetaNetX MNXR94678

4. 1,2 diacylglycerol transport via flipping (periplasm to cytoplasm, n-C16:1)
   1,2-Diacyl-sn-glycerol (dihexadec-9-enoyl, n-C16:1) [periplasm] → 1,2-Diacyl-sn-glycerol (dihexadec-9-enoyl, n-C16:1) [cytosol]
   MetaNetX MNXR94679

5. 1,2 diacylglycerol transport via flipping (periplasm to cytoplasm, n-C18:0)
   1,2-Diacyl-sn-glycerol (dioctadecanoyl, n-C18:0) [periplasm] → 1,2-Diacyl-sn-glycerol (dioctadecanoyl, n-C18:0) [cytosol]
   MetaNetX MNXR94680

6. 1,2 diacylglycerol transport via flipping (periplasm to cytoplasm, n-C18:1)
   1,2-Diacyl-sn-glycerol (dioctadec-11-enoyl, n-C18:1) [periplasm] → 1,2-Diacyl-sn-glycerol (dioctadec-11-enoyl, n-C18:1) [cytosol]
   MetaNetX MNXR94681

7. (R)-Propane-1,2-diol facilitated transport (periplasm)
   (R)-Propane-1,2-diol [periplasm] ⇌ (R)-Propane-1,2-diol [cytosol]
   Genes: k141_41_32
   MetaNetX MNXR94683

8. (S)-Propane-1,2-diol facilitated transport (periplasm)
   (S)-Propane-1,2-diol [periplasm] ⇌ (S)-Propane-1,2-diol [cytosol]
   Genes: k141_41_32
   MetaNetX MNXR94684

9. 2 5 diketo D gluconate transport via proton symport  reversible  periplasm
   2,5-diketo-D-gluconate [periplasm] + H+ [periplasm] → 2,5-diketo-D-gluconate [cytosol] + H+ [cytosol]

10. 2-Acyl-sn-glycero-3-phosphoethanolamine (n-C12:0) transporter via facilitated diffusion (periplasm)
   2-Acyl-sn-glycero-3-phosphoethanolamine (n-C12:0) [periplasm] → 2-Acyl-sn-glycero-3-phosphoethanolamine (n-C12:0) [cytosol]
   MetaNetX MNXR94750

11. 2-Acyl-sn-glycero-3-phosphoethanolamine (n-C14:0) transporter via facilitated diffusion (periplasm)
   2-Acyl-sn-glycero-3-phosphoethanolamine (n-C14:0) [periplasm] → 2-Acyl-sn-glycero-3-phosphoethanolamine (n-C14:0) [cytosol]
   MetaNetX MNXR94751

12. 2-Acyl-sn-glycero-3-phosphoethanolamine (n-C14:1) transporter via facilitated diffusion (periplasm)
   2-Acyl-sn-glycero-3-phosphoethanolamine (n-C14:1) [periplasm] → 2-Acyl-sn-glycero-3-phosphoethanolamine (n-C14:1) [cytosol]
   MetaNetX MNXR94752

13. 2-Acyl-sn-glycero-3-phosphoethanolamine (n-C16:0) transporter via facilitated diffusion (periplasm)
   2-Acyl-sn-glycero-3-phosphoethanolamine (n-C16:0) [periplasm] → 2-Acyl-sn-glycero-3-phosphoethanolamine (n-C16:0) [cytosol]
   MetaNetX MNXR94753

14. 2-Acyl-sn-glycero-3-phosphoethanolamine (n-C16:1) transporter via facilitated diffusion (periplasm)
   2-Acyl-sn-glycero-3-phosphoethanolamine (n-C16:1) [periplasm] → 2-Acyl-sn-glycero-3-phosphoethanolamine (n-C16:1) [cytosol]
   MetaNetX MNXR94754

15. 2-Acyl-sn-glycero-3-phosphoethanolamine (n-C18:0) transporter via facilitated diffusion (periplasm)
   2-Acyl-sn-glycero-3-phosphoethanolamine (n-C18:0) [periplasm] → 2-Acyl-sn-glycero-3-phosphoethanolamine (n-C18:0) [cytosol]
   MetaNetX MNXR94755

16. 2-Acyl-sn-glycero-3-phosphoethanolamine (n-C18:1) transporter via facilitated diffusion (periplasm)
   2-Acyl-sn-glycero-3-phosphoethanolamine (n-C18:1) [periplasm] → 2-Acyl-sn-glycero-3-phosphoethanolamine (n-C18:1) [cytosol]
   MetaNetX MNXR94756

17. 2-Acyl-sn-glycero-3-phosphoglycerol (n-C12:0) transporter via facilitated diffusion (periplasm)
   2-Acyl-sn-glycero-3-phosphoglycerol (n-C12:0) [periplasm] → 2-Acyl-sn-glycero-3-phosphoglycerol (n-C12:0) [cytosol]
   MetaNetX MNXR94764

18. 2-Acyl-sn-glycero-3-phosphoglycerol (n-C14:0) transporter via facilitated diffusion (periplasm)
   2-Acyl-sn-glycero-3-phosphoglycerol (n-C14:0) [periplasm] → 2-Acyl-sn-glycero-3-phosphoglycerol (n-C14:0) [cytosol]
   MetaNetX MNXR94765

19. 2-Acyl-sn-glycero-3-phosphoglycerol (n-C14:1) transporter via facilitated diffusion (periplasm)
   2-Acyl-sn-glycero-3-phosphoglycerol (n-C14:1) [periplasm] → 2-Acyl-sn-glycero-3-phosphoglycerol (n-C14:1) [cytosol]
   MetaNetX MNXR94766

20. 2-Acyl-sn-glycero-3-phosphoglycerol (n-C16:0) transporter via facilitated diffusion (periplasm)
   2-Acyl-sn-glycero-3-phosphoglycerol (n-C16:0) [periplasm] → 2-Acyl-sn-glycero-3-phosphoglycerol (n-C16:0) [cytosol]
   MetaNetX MNXR94767

21. 2-Acyl-sn-glycero-3-phosphoglycerol (n-C16:1) transporter via facilitated diffusion (periplasm)
   2-Acyl-sn-glycero-3-phosphoglycerol (n-C16:1) [periplasm] → 2-Acyl-sn-glycero-3-phosphoglycerol (n-C16:1) [cytosol]
   MetaNetX MNXR94768

22. 2-Acyl-sn-glycero-3-phosphoglycerol (n-C18:0) transporter via facilitated diffusion (periplasm)
   2-Acyl-sn-glycero-3-phosphoglycerol (n-C18:0) [periplasm] → 2-Acyl-sn-glycero-3-phosphoglycerol (n-C18:0) [cytosol]
   MetaNetX MNXR94769

23. 2-Acyl-sn-glycero-3-phosphoglycerol (n-C18:1) transporter via facilitated diffusion (periplasm)
   2-Acyl-sn-glycero-3-phosphoglycerol (n-C18:1) [periplasm] → 2-Acyl-sn-glycero-3-phosphoglycerol (n-C18:1) [cytosol]
   MetaNetX MNXR94770

24. 3,4DHBZ1t LPAREN pp RPAREN
   3,4-Dihydroxybenzoate [periplasm] + H+ [periplasm] → 3,4-Dihydroxybenzoate [cytosol] + H+ [cytosol]
   Genes: k141_26_142
   MetaNetX MNXR94984

25. 5-Dehydro-D-gluconate transport via proton symport, reversible (periplasm)
   5-Dehydro-D-gluconate [periplasm] + H+ [periplasm] → 5-Dehydro-D-gluconate [cytosol] + H+ [cytosol]
   Genes: k141_31_331
   Rhea 28819, 28820; MetaNetX MNXR95066

26. 4-aminobutyrate transport in via proton symport (periplasm)
   4-Aminobutanoate [periplasm] + H+ [periplasm] → 4-Aminobutanoate [cytosol] + H+ [cytosol]
   Genes: k141_31_232
   Rhea 28915, 28916; MetaNetX MNXR94994

27. Acetaldehyde reversible transport (periplasm)
   Acetaldehyde [periplasm] ⇌ Acetaldehyde [cytosol]
   Genes: none (spontaneous)
   MetaNetX MNXR95212

28. N-Acetyl-D-glucosamine transport via PEP:Pyr PTS  (periplasm)
   N-Acetyl-D-glucosamine [periplasm] + Phosphoenolpyruvate [cytosol] → N-Acetyl-D-glucosamine 6-phosphate [cytosol] + Pyruvate [cytosol]
   Genes: k141_31_164 or k141_31_363 or (k141_31_164 and k141_31_363)
   MetaNetX MNXR95253

29. Adenine transport via proton symport (reversible) (periplasm)
   Adenine [periplasm] + H+ [periplasm] → Adenine [cytosol] + H+ [cytosol]
   Genes: k141_31_246 or k141_43_77
   Rhea 28719, 28720; MetaNetX MNXR95446

30. Adenosine transport in via proton symport (periplasm)
   Adenosine [periplasm] + H+ [periplasm] → Adenosine [cytosol] + H+ [cytosol]
   Rhea 29987, 29988; MetaNetX MNXR95461

31. D-alanyl-D-alanine (DalaDala) transport via ABC system (periplasm)
   D-Alanyl-D-alanine [periplasm] + ATP [cytosol] + H2O [cytosol] → ADP [cytosol] + D-Alanyl-D-alanine [cytosol] + H+ [cytosol] + Phosphate [cytosol]
   Genes: (k141_26_151 and k141_31_45) or (k141_26_119 and k141_26_151 and k141_31_45) or (k141_26_119 and k141_26_153 and k141_31_43) or (k141_26_119 and k141_26_151 and k141_31_44 and k141_31_45) or (k141_26_119 and k141_26_153 and k141_31_43 and k141_31_47) or (k141_26_119 and k141_26_121 and k141_26_153 and k141_26_154 and k141_31_47) or (k141_26_119 and k141_26_121 and k141_26_154 and k141_31_45 and k141_31_47) or (k141_26_119 and k141_26_153 and k141_26_154 and k141_31_44 and k141_31_47)
   MetaNetX MNXR95677

32. L-alanine transport via ABC system (periplasm)
   L-Alanine [periplasm] + ATP [cytosol] + H2O [cytosol] → ADP [cytosol] + L-Alanine [cytosol] + H+ [cytosol] + Phosphate [cytosol]
   Genes: (k141_31_81 and k141_31_82 and k141_31_83 and k141_31_84) or (k141_0_78 and k141_0_79 and k141_0_80 and k141_0_81 and k141_31_85)
   MetaNetX MNXR95703

33. L-alanine transport in via proton symport (periplasm)
   L-Alanine [periplasm] + H+ [periplasm] → L-Alanine [cytosol] + H+ [cytosol]
   Genes: k141_0_122
   Rhea 29443, 29444; MetaNetX MNXR95704

34. L-arginine transport via ABC system (periplasm), EC 3.6.3.21
   L-Arginine [periplasm] + ATP [cytosol] + H2O [cytosol] → ADP [cytosol] + L-Arginine [cytosol] + H+ [cytosol] + Phosphate [cytosol]
   Genes: k141_31_54 or (k141_23_42 and k141_31_54) or (k141_23_42 and k141_39_237) or (k141_23_42 and k141_43_82) or (k141_23_44 and k141_43_82) or (k141_23_47 and k141_31_54) or (k141_23_43 and k141_23_45 and k141_31_26) or (k141_23_44 and k141_31_54 and k141_31_55) or (k141_31_27 and k141_31_55 and k141_39_237) or (k141_23_42 and k141_31_27 and k141_39_115 and k141_39_237)
   Rhea 29879, 29880; MetaNetX MNXR95952

35. L lysine transport in via proton symport  periplasm
   L-Arginine [periplasm] + H+ [periplasm] → L-Arginine [cytosol] + H+ [cytosol]
   Genes: k141_41_79

36. L-asparagine reversible transport via proton symport (periplasm)
   L-Asparagine [periplasm] + H+ [periplasm] → L-Asparagine [cytosol] + H+ [cytosol]
   Genes: k141_26_231
   MetaNetX MNXR96066

37. L-aspartate transport via ABC system (periplasm), EC 3.6.3.21
   L-Aspartate [periplasm] + ATP [cytosol] + H2O [cytosol] → ADP [cytosol] + L-Aspartate [cytosol] + H+ [cytosol] + Phosphate [cytosol]
   Genes: (k141_23_43 and k141_23_45) or (k141_23_45 and k141_31_27) or (k141_23_43 and k141_23_45 and k141_31_26)
   Rhea 29039, 29040; MetaNetX MNXR96103

38. Beta-alanine transport in via proton symport (periplasm)
   Beta-Alanine [periplasm] + H+ [periplasm] → Beta-Alanine [cytosol] + H+ [cytosol]
   Genes: k141_0_122
   Rhea 29459, 29460; MetaNetX MNXR96212

39. Calcium transport via ABC system (periplasm), EC 3.6.3.8
   ATP [cytosol] + Calcium [periplasm] + H2O [cytosol] → ADP [cytosol] + Calcium [cytosol] + H+ [cytosol] + Phosphate [cytosol]
   Genes: k141_26_160 or k141_40_15
   Rhea 18105, 18106; MetaNetX MNXR96434

40. Cellobiose transport via PEPPyr PTS
   Cellobiose [extracellular space] + Phosphoenolpyruvate [cytosol] → 6-Phospho-beta-D-glucosyl-(1,4)-D-glucose [cytosol] + Pyruvate [cytosol]
   Genes: k141_31_363
   MetaNetX MNXR96586

41. L-Cysteinylglycine (Cys-Gly) transport via ABC system (periplasm)
   ATP [cytosol] + Cys Gly [periplasm] + H2O [cytosol] → ADP [cytosol] + Cys Gly [cytosol] + H+ [cytosol] + Phosphate [cytosol]
   Genes: (k141_26_119 and k141_26_153 and k141_31_43) or (k141_26_119 and k141_26_153 and k141_31_43 and k141_31_47) or (k141_26_119 and k141_26_121 and k141_26_153 and k141_26_154 and k141_31_47) or (k141_26_119 and k141_26_121 and k141_26_154 and k141_31_45 and k141_31_47) or (k141_26_119 and k141_26_153 and k141_26_154 and k141_31_44 and k141_31_47)
   MetaNetX MNXR96656

42. Chitobiose transport via PEP:Pyr PTS (periplasm)
   N,N'-diacetylchitobiose [periplasm] + Phosphoenolpyruvate [cytosol] → Diacetylchitobiose-6-phosphate [cytosol] + Pyruvate [cytosol]
   Genes: k141_31_363
   MetaNetX MNXR138170

43. Chloramphenicol transport via diffusion  periplasm to cytosol
   Chloramphenicol [periplasm] → Chloramphenicol [cytosol]

44. CO2 transporter via diffusion (periplasm)
   CO2 [periplasm] ⇌ CO2 [cytosol]
   Genes: none (spontaneous)
   MetaNetX MNXR96810

45. Creatine transport via proton symport  reversible  periplasm
   Creatine cytosol [periplasm] + H+ [periplasm] → Creatine cytosol [cytosol] + H+ [cytosol]
   Genes: k141_0_92

46. L-carnitine transport via ABC system (periplasm)
   ATP [cytosol] + L-Carnitine [periplasm] + H2O [cytosol] → ADP [cytosol] + L-Carnitine [cytosol] + H+ [cytosol] + Phosphate [cytosol]
   Genes: k141_38_36
   Rhea 38719, 38720; MetaNetX MNXR96905

47. Copper transport via ABC system (periplasm), EC 3.6.3.4
   ATP [cytosol] + Copper [periplasm] + H2O [cytosol] → ADP [cytosol] + Copper [cytosol] + H+ [cytosol] + Phosphate [cytosol]
   Genes: k141_25_12 or k141_43_56
   Rhea 10376, 10377; MetaNetX MNXR96952

48. Cytidine transport in via proton symport (periplasm)
   Cytidine [periplasm] + H+ [periplasm] → Cytidine [cytosol] + H+ [cytosol]
   Rhea 29983, 29984; MetaNetX MNXR97044

49. Co transport via diffusion (periplasm to cytosol)
   Carbon monoxide [periplasm] ⇌ Carbon monoxide [cytosol]
   Genes: none (spontaneous)
   MetaNetX MNXR96863

50. D-alanine transport via ABC peptide transporter
   D-Alanine [periplasm] + ATP [cytosol] + H2O [cytosol] → ADP [cytosol] + D-Alanine [cytosol] + H+ [cytosol] + Phosphate [cytosol]
   Genes: k141_31_81 and k141_31_82 and k141_31_83 and k141_31_84

51. D-alanine transport in via proton symport (periplasm)
   D-Alanine [periplasm] + H+ [periplasm] → D-Alanine [cytosol] + H+ [cytosol]
   Genes: k141_0_122
   Rhea 28903, 28904; MetaNetX MNXR97135

52. D-serine transport in via proton symport (periplasm)
   H+ [periplasm] + D-Serine [periplasm] → H+ [cytosol] + D-Serine [cytosol]
   Genes: k141_0_122
   MetaNetX MNXR97798

53. 1-deoxy-d-xyluose transport
   1-deoxy-D-xylulose [periplasm] + H+ [periplasm] → 1-deoxy-D-xylulose [cytosol] + H+ [cytosol]
   MetaNetX MNXR97834

54. Ethanolamine transport in via proton symport
   Ethanolamine [periplasm] + H+ [periplasm] → Ethanolamine [cytosol] + H+ [cytosol]
   Genes: k141_31_36
   MetaNetX MNXR97975

55. Ethanol reversible transport via diffusion (periplasm)
   Ethanol [periplasm] ⇌ Ethanol [cytosol]
   Genes: none (spontaneous)
   Rhea 35267, 35268; MetaNetX MNXR97980

56. Formaldehyde transport via diffusion (periplasm)
   Formaldehyde [periplasm] ⇌ Formaldehyde [cytosol]
   Genes: none (spontaneous)
   MetaNetX MNXR99238

57. Iron (II) transport via ABC system (GTP) (periplasm)
   Fe2+ [periplasm] + GTP [cytosol] + H2O [cytosol] → Fe2+ [cytosol] + GDP [cytosol] + H+ [cytosol] + Phosphate [cytosol]
   Genes: k141_23_9
   MetaNetX MNXR99502

58. Iron (III) transport via ABC system (GTP) (periplasm)
   Iron (Fe3+) [periplasm] + GTP [cytosol] + H2O [cytosol] → Iron (Fe3+) [cytosol] + GDP [cytosol] + H+ [cytosol] + Phosphate [cytosol]
   Genes: k141_23_9
   MetaNetX MNXR99513

59. Enterochelin transport2 via ABC system periplasm
   ATP [cytosol] + Enterochelin [cytosol] + H2O [cytosol] → ADP [cytosol] + Enterochelin [periplasm] + H+ [cytosol] + Phosphate [cytosol]
   Genes: k141_38_15
   MetaNetX MNXR99542

60. Fructose transport via PEP:Pyr PTS (f6p generating) (periplasm)
   D-Fructose [periplasm] + Phosphoenolpyruvate [cytosol] → D-Fructose 6-phosphate [cytosol] + Pyruvate [cytosol]
   Genes: k141_31_363
   MetaNetX MNXR99662

61. D-fructose transport via PEP:Pyr PTS (periplasm)
   D-Fructose [periplasm] + Phosphoenolpyruvate [cytosol] → D-Fructose 1-phosphate [cytosol] + Pyruvate [cytosol]
   Genes: k141_31_363
   MetaNetX MNXR99661

62. Sn-glycerol-3-phosphocholine transport via ABC system (periplasm)
   ATP [cytosol] + Sn-Glycero-3-phosphocholine [periplasm] + H2O [cytosol] → ADP [cytosol] + Sn-Glycero-3-phosphocholine [cytosol] + H+ [cytosol] + Phosphate [cytosol]
   Genes: (k141_20_13 and k141_40_24 and k141_40_38) or (k141_31_101 and k141_40_24 and k141_40_39)
   MetaNetX MNXR99873

63. Sn-glycerol-3-phosphoethanolamine transport via ABC system (periplasm)
   ATP [cytosol] + Sn-Glycero-3-phosphoethanolamine [periplasm] + H2O [cytosol] → ADP [cytosol] + Sn-Glycero-3-phosphoethanolamine [cytosol] + H+ [cytosol] + Phosphate [cytosol]
   Genes: (k141_20_13 and k141_40_24 and k141_40_38) or (k141_31_101 and k141_40_24 and k141_40_39)
   MetaNetX MNXR99883

64. Sn-glycerol-3-phosphoglycerol transport via ABC system (periplasm)
   ATP [cytosol] + Glycerophosphoglycerol [periplasm] + H2O [cytosol] → ADP [cytosol] + Glycerophosphoglycerol [cytosol] + H+ [cytosol] + Phosphate [cytosol]
   Genes: (k141_20_13 and k141_40_24 and k141_40_38) or (k141_31_101 and k141_40_24 and k141_40_39)
   MetaNetX MNXR99885

65. Sn-glycerol-3-phosphoethanolamine transport via ABC system (periplasm)
   ATP [cytosol] + Sn-Glycero-3-phospho-1-inositol [periplasm] + H2O [cytosol] → ADP [cytosol] + Sn-Glycero-3-phospho-1-inositol [cytosol] + H+ [cytosol] + Phosphate [cytosol]
   Genes: (k141_20_13 and k141_40_24 and k141_40_38) or (k141_31_101 and k141_40_24 and k141_40_39)
   MetaNetX MNXR99887

66. D-galactose transport via ABC system (periplasm), EC 3.6.3.17
   ATP [cytosol] + D-Galactose [periplasm] + H2O [cytosol] → ADP [cytosol] + D-Galactose [cytosol] + H+ [cytosol] + Phosphate [cytosol]
   Genes: k141_43_127
   MetaNetX MNXR100023

67. D-galactose transport in via proton symport (periplasm)
   D-Galactose [periplasm] + H+ [periplasm] → D-Galactose [cytosol] + H+ [cytosol]
   Genes: k141_38_17
   Rhea 29019, 29020; MetaNetX MNXR100026

68. D-gluconate transport via proton symport, reversible (periplasm)
   D-Gluconate [periplasm] + H+ [periplasm] → D-Gluconate [cytosol] + H+ [cytosol]
   Genes: k141_31_331
   Rhea 28831, 28832; MetaNetX MNXR100209

69. D-glucose transport via ABC system (periplasm), EC 3.6.3.17
   ATP [cytosol] + D-Glucose [periplasm] + H2O [cytosol] → ADP [cytosol] + D-Glucose [cytosol] + H+ [cytosol] + Phosphate [cytosol]
   Genes: k141_31_113 and k141_40_24 and k141_40_38
   MetaNetX MNXR100236

70. D-glucose transport via PEP:Pyr PTS (periplasm)
   D-Glucose [periplasm] + Phosphoenolpyruvate [cytosol] → D-Glucose 6-phosphate [cytosol] + Pyruvate [cytosol]
   Genes: k141_31_363
   MetaNetX MNXR100237

71. D-glucose transport in via proton symport (periplasm)
   D-Glucose [periplasm] + H+ [periplasm] → D-Glucose [cytosol] + H+ [cytosol]
   Genes: k141_26_33 or k141_38_17
   MetaNetX MNXR100238

72. L-glutamine transport via ABC system (periplasm), EC 3.6.3.21
   ATP [cytosol] + L-Glutamine [periplasm] + H2O [cytosol] → ADP [cytosol] + L-Glutamine [cytosol] + H+ [cytosol] + Phosphate [cytosol]
   Genes: (k141_23_45 and k141_23_47) or (k141_23_47 and k141_31_54)
   Rhea 29895, 29896; MetaNetX MNXR100258

73. Glutarate reversible transport via symport  periplasm
   Glutarate [periplasm] + H+ [periplasm] → Glutarate [cytosol] + H+ [cytosol]

74. L-glutamate transport via ABC system (periplasm), EC 3.6.3.21
   ATP [cytosol] + L-Glutamate [periplasm] + H2O [cytosol] → ADP [cytosol] + L-Glutamate [cytosol] + H+ [cytosol] + Phosphate [cytosol]
   Genes: (k141_23_43 and k141_23_45) or (k141_23_45 and k141_31_27) or (k141_23_43 and k141_23_45 and k141_31_26)
   Rhea 29035, 29036; MetaNetX MNXR100299

75. Glyceraldehyde facilitated diffusion (periplasm)
   D-Glyceraldehyde [periplasm] ⇌ D-Glyceraldehyde [cytosol]
   Genes: k141_41_32
   MetaNetX MNXR100311

76. Sn-Glycerol 3-phosphate transport via ABC system (periplasm), EC 3.6.3.20
   ATP [cytosol] + Glycerol 3-phosphate [periplasm] + H2O [cytosol] → ADP [cytosol] + Glycerol 3-phosphate [cytosol] + H+ [cytosol] + Phosphate [cytosol]
   Genes: (k141_20_13 and k141_40_24 and k141_40_38) or (k141_31_101 and k141_40_24 and k141_40_39)
   Rhea 21668, 21669; MetaNetX MNXR100320

77. Glycerol transport via channel (periplasm)
   Glycerol [cytosol] ⇌ Glycerol [periplasm]
   Genes: k141_41_32 (can also be spontaneous)
   Rhea 29675, 29676; MetaNetX MNXR100343

78. Guanine transport in via proton symport (periplasm)
   Guanine [periplasm] + H+ [periplasm] → Guanine [cytosol] + H+ [cytosol]
   Genes: k141_31_246 or k141_43_77
   MetaNetX MNXR100466

79. Guanine transport via diffusion (periplasm)
   Guanine [periplasm] ⇌ Guanine [cytosol]
   Genes: k141_31_246
   MetaNetX MNXR100465

80. H2O transport via diffusion (periplasm)
   H2O [periplasm] ⇌ H2O [cytosol]
   Genes: k141_34_20 (can also be spontaneous)
   Rhea 29667, 29668; MetaNetX MNXR98641

81. Hydrogen transport diffusion (periplasm)
   Hydrogen [periplasm] ⇌ Hydrogen [cytosol]
   Genes: none (spontaneous)
   MetaNetX MNXR100495

82. Mercury  Hg2  transport via diffusion  periplasm to cytoplasm
   Mercury charged 2 [periplasm] → Mercury charged 2 [cytosol]

83. L-histidine transport via ABC system (periplasm), EC 3.6.3.21
   ATP [cytosol] + H2O [cytosol] + L-Histidine [periplasm] → ADP [cytosol] + H+ [cytosol] + L-Histidine [cytosol] + Phosphate [cytosol]
   Genes: (k141_23_42 and k141_43_82) or (k141_31_54 and k141_31_56) or (k141_31_56 and k141_43_82) or (k141_23_42 and k141_31_54 and k141_31_56) or (k141_23_42 and k141_31_56 and k141_43_82) or (k141_23_43 and k141_23_45 and k141_31_26) or (k141_0_78 and k141_0_79 and k141_0_80 and k141_0_81 and k141_31_85)
   Rhea 29891, 29892; MetaNetX MNXR100644

84. L-histidine reversible transport via proton symport (periplasm)
   H+ [periplasm] + L-Histidine [periplasm] → H+ [cytosol] + L-Histidine [cytosol]
   Genes: k141_0_109
   Rhea 37047, 37048; MetaNetX MNXR100645

85. Hypoxanthine transport in via proton symport (periplasm)
   H+ [periplasm] + Hypoxanthine [periplasm] → H+ [cytosol] + Hypoxanthine [cytosol]
   Genes: k141_31_246
   MetaNetX MNXR100748

86. Hypoxanthine transport (periplasm)
   Hypoxanthine [periplasm] ⇌ Hypoxanthine [cytosol]
   Genes: k141_31_246
   MetaNetX MNXR100749

87. L-idonate transport via proton symport, reversible (periplasm), EC 3.6.3
   H+ [periplasm] + L-Idonate [periplasm] → H+ [cytosol] + L-Idonate [cytosol]
   Genes: k141_31_331
   Rhea 29571, 29572; MetaNetX MNXR100803

88. L-isoleucine transport via ABC system (periplasm)
   ATP [cytosol] + H2O [cytosol] + L-Isoleucine [periplasm] → ADP [cytosol] + H+ [cytosol] + L-Isoleucine [cytosol] + Phosphate [cytosol]
   Genes: (k141_23_43 and k141_23_45 and k141_31_26) or (k141_31_81 and k141_31_82 and k141_31_83 and k141_31_84)
   Rhea 29819, 29820; MetaNetX MNXR100821

89. L-leucine transport via ABC system (periplasm)
   ATP [cytosol] + H2O [cytosol] + L-Leucine [periplasm] → ADP [cytosol] + H+ [cytosol] + L-Leucine [cytosol] + Phosphate [cytosol]
   Genes: (k141_23_43 and k141_23_45 and k141_31_26) or (k141_31_81 and k141_31_82 and k141_31_83 and k141_31_84) or (k141_0_78 and k141_0_79 and k141_0_80 and k141_0_81 and k141_31_85)
   Rhea 29807, 29808; MetaNetX MNXR101054

90. L-lysine transport via ABC system (periplasm), EC 3.6.3.21
   ATP [cytosol] + H2O [cytosol] + L-Lysine [periplasm] → ADP [cytosol] + H+ [cytosol] + L-Lysine [cytosol] + Phosphate [cytosol]
   Genes: k141_31_54 or (k141_23_42 and k141_31_54) or (k141_23_42 and k141_43_82) or (k141_23_44 and k141_43_82) or (k141_23_45 and k141_31_27) or (k141_23_47 and k141_31_54) or (k141_23_44 and k141_31_54 and k141_31_55) or (k141_23_42 and k141_31_24 and k141_31_25 and k141_31_27)
   Rhea 29887, 29888; MetaNetX MNXR101265

91. L-lysine transport in via proton symport (periplasm)
   H+ [periplasm] + L-Lysine [periplasm] → H+ [cytosol] + L-Lysine [cytosol]
   Genes: k141_41_79
   Rhea 28911, 28912; MetaNetX MNXR101266

92. Maltohexaose transport via ABC system (periplasm)
   ATP [cytosol] + H2O [cytosol] + Maltohexaose [periplasm] → ADP [cytosol] + H+ [cytosol] + Maltohexaose [cytosol] + Phosphate [cytosol]
   Genes: (k141_40_24 and k141_40_39) or (k141_38_49 and k141_40_24 and k141_40_39)
   MetaNetX MNXR101353

93. Maltose transport via ABC system (periplasm), EC 3.6.3.19
   ATP [cytosol] + H2O [cytosol] + Maltose [periplasm] → ADP [cytosol] + H+ [cytosol] + Maltose [cytosol] + Phosphate [cytosol]
   Genes: (k141_40_24 and k141_40_39) or (k141_38_49 and k141_40_24 and k141_40_39)
   Rhea 22132, 22133; MetaNetX MNXR101362

94. Maltose transport via PEP:Pyr PTS (periplasm)
   Maltose [periplasm] + Phosphoenolpyruvate [cytosol] → Maltose 6'-phosphate [cytosol] + Pyruvate [cytosol]
   Genes: k141_31_363
   MetaNetX MNXR101363

95. D-mannose transport via PEP:Pyr PTS (periplasm)
   D-Mannose [periplasm] + Phosphoenolpyruvate [cytosol] → D-Mannose 6-phosphate [cytosol] + Pyruvate [cytosol]
   Genes: k141_31_363
   MetaNetX MNXR101401

96. Methanol reversible transport via diffusion (periplasm)
   Methanol [periplasm] ⇌ Methanol [cytosol]
   Genes: none (spontaneous)
   Rhea 34871, 34872; MetaNetX MNXR101464

97. D-methionine transport via ABC system (periplasm)
   ATP [cytosol] + H2O [cytosol] + D-Methionine [periplasm] → ADP [cytosol] + H+ [cytosol] + D-Methionine [cytosol] + Phosphate [cytosol]
   Genes: (k141_26_218 and k141_26_219) or (k141_26_218 and k141_26_219 and k141_26_220)
   Rhea 29767, 29768; MetaNetX MNXR101472

98. L-methionine transport via ABC system (periplasm)
   ATP [cytosol] + H2O [cytosol] + L-Methionine [periplasm] → ADP [cytosol] + H+ [cytosol] + L-Methionine [cytosol] + Phosphate [cytosol]
   Genes: (k141_26_218 and k141_26_219) or (k141_23_43 and k141_23_45 and k141_31_26) or (k141_26_218 and k141_26_219 and k141_26_220)
   Rhea 29779, 29780; MetaNetX MNXR101489

99. Magnesium transport in via proton symport (periplasm)
   H+ [periplasm] + Magnesium [periplasm] → H+ [cytosol] + Magnesium [cytosol]
   Genes: k141_39_116
   MetaNetX MNXR101553

100. S-methylmethionine permease (periplasm)
   H+ [periplasm] + S-Methyl-L-methionine [periplasm] → H+ [cytosol] + S-Methyl-L-methionine [cytosol]
   Genes: k141_41_79
   MetaNetX MNXR101658

101. Nitrate transport via ABC system (periplasm), EC 3.6.3.26
   ATP [cytosol] + H2O [cytosol] + Nitrate [periplasm] → ADP [cytosol] + H+ [cytosol] + Nitrate [cytosol] + Phosphate [cytosol]
   Genes: k141_31_315 or k141_43_9
   Rhea 13181, 13182; MetaNetX MNXR101991